Cell Envelope Biosynthesis in an organism or community that the file does not name
Subsystem of CP024478 (sDiegoMart/coralme), a genome-scale metabolic model of an organism or community that the file does not name. It holds 106 reactions and 36 genes.
The model file names no subsystems; reactions are grouped by the subsystem or pathway that their identifiers have in BiGG, VMH, KEGG or MetaCyc, so a group may be only a fragment of its pathway.

1. 3-oxoacyl-[acyl-carrier-protein] reductase (n-C4:0), EC 1.1.1.100
   H+ + NADPH + Acetoacetyl-ACP ⇌ NADP+ + (3R)-3-Hydroxyacyl-[acyl-carrier protein]  (cytosol)
   Genes: G_PA14_25660

2. 3-hydroxyacyl-[acyl-carrier-protein] dehydratase (n-C4:0), EC 4.2.1.58, 4.2.1.59
   (3R)-3-Hydroxyacyl-[acyl-carrier protein] → H2O + But-2-enoyl-[acyl-carrier protein]  (cytosol)
   Genes: G_PA14_17190

3. Enoyl-[acyl-carrier-protein] reductase (NADH) (n-C4:0), EC 2.3.1.-, 1.3.1.10, 1.3.1.9
   H+ + NADH + But-2-enoyl-[acyl-carrier protein] → NAD+ + Butyryl-ACP (n-C4:0ACP)  (cytosol)
   Genes: G_PA14_41170

4. 3-oxoacyl-[acyl-carrier-protein] synthase (n-C6:0), EC 2.3.1.86, 2.3.1.179, 2.3.1.41
   H+ + Malonyl-[acyl-carrier protein] + Butyryl-ACP (n-C4:0ACP) → CO2 + Acyl carrier protein + 3-Oxohexanoyl-[acyl-carrier protein]  (cytosol)
   Genes: G_PA14_25690 or G_PA14_43690

5. 3-oxoacyl-[acyl-carrier-protein] reductase (n-C6:0), EC 1.1.1.100, 2.3.1.-, 2.3.1.85, 2.3.1.86
   H+ + NADPH + 3-Oxohexanoyl-[acyl-carrier protein] ⇌ NADP+ + (R)-3-Hydroxyhexanoyl-[acyl-carrier protein]  (cytosol)
   Genes: G_PA14_25660

6. 3-hydroxyacyl-[acyl-carrier-protein] dehydratase (n-C6:0), EC 2.3.1.-, 2.3.1.85, 2.3.1.86, 4.2.1.58, 4.2.1.59
   (R)-3-Hydroxyhexanoyl-[acyl-carrier protein] → H2O + Trans-Hex-2-enoyl-[acyl-carrier protein]  (cytosol)
   Genes: G_PA14_17190

7. Enoyl-[acyl-carrier-protein] reductase (NADH) (n-C6:0), EC 2.3.1.-, 1.3.1.10, 1.3.1.9
   H+ + NADH + Trans-Hex-2-enoyl-[acyl-carrier protein] → NAD+ + Hexanoyl-ACP (n-C6:0ACP)  (cytosol)
   Genes: G_PA14_41170

8. 3-oxoacyl-[acyl-carrier-protein] synthase (n-C8:0), EC 2.3.1.86, 2.3.1.179, 2.3.1.41
   H+ + Malonyl-[acyl-carrier protein] + Hexanoyl-ACP (n-C6:0ACP) → CO2 + Acyl carrier protein + 3-Oxooctanoyl-[acyl-carrier protein]  (cytosol)
   Genes: G_PA14_25690 or G_PA14_43690

9. 3-oxoacyl-[acyl-carrier-protein] reductase (n-C8:0), EC 1.1.1.100, 2.3.1.-, 2.3.1.85, 2.3.1.86
   H+ + NADPH + 3-Oxooctanoyl-[acyl-carrier protein] ⇌ NADP+ + (R)-3-Hydroxyoctanoyl-[acyl-carrier protein]  (cytosol)
   Genes: G_PA14_25660

10. 3-hydroxyacyl-[acyl-carrier-protein] dehydratase (n-C8:0), EC 2.3.1.-, 2.3.1.85, 2.3.1.86, 4.2.1.58, 4.2.1.59, 4.2.1.61
   (R)-3-Hydroxyoctanoyl-[acyl-carrier protein] → H2O + Trans-Oct-2-enoyl-[acyl-carrier protein]  (cytosol)
   Genes: G_PA14_17190

11. Enoyl-[acyl-carrier-protein] reductase (NADH) (n-C8:0), EC 2.3.1.-, 1.3.1.10, 1.3.1.9
   H+ + NADH + Trans-Oct-2-enoyl-[acyl-carrier protein] → NAD+ + Octanoyl-ACP (n-C8:0ACP)  (cytosol)
   Genes: G_PA14_41170

12. 3-oxoacyl-[acyl-carrier-protein] synthase (n-C10:0), EC 2.3.1.86, 2.3.1.179, 2.3.1.41
   H+ + Malonyl-[acyl-carrier protein] + Octanoyl-ACP (n-C8:0ACP) → CO2 + Acyl carrier protein + 3-Oxodecanoyl-[acyl-carrier protein]  (cytosol)
   Genes: G_PA14_25690 or G_PA14_43690

13. 3-oxoacyl-[acyl-carrier-protein] reductase (n-C10:0), EC 1.1.1.100, 2.3.1.-, 2.3.1.85, 2.3.1.86
   H+ + NADPH + 3-Oxodecanoyl-[acyl-carrier protein] ⇌ NADP+ + (R)-3-Hydroxydecanoyl-[acyl-carrier protein]  (cytosol)
   Genes: G_PA14_25660

14. 3-hydroxyacyl-[acyl-carrier-protein] dehydratase (n-C10:0), EC 2.3.1.-, 2.3.1.85, 2.3.1.86, 4.2.1.58, 4.2.1.59, 4.2.1.60, 4.2.1.61
   (R)-3-Hydroxydecanoyl-[acyl-carrier protein] → H2O + Trans-Dec-2-enoyl-[acyl-carrier protein]  (cytosol)
   Genes: G_PA14_17190

15. Enoyl-[acyl-carrier-protein] reductase (NADH) (n-C10:0), EC 2.3.1.-, 1.3.1.10, 1.3.1.9
   H+ + NADH + Trans-Dec-2-enoyl-[acyl-carrier protein] → NAD+ + Decanoyl-ACP (n-C10:0ACP)  (cytosol)
   Genes: G_PA14_41170

16. 3-oxoacyl-[acyl-carrier-protein] synthase (n-C12:0), EC 2.3.1.86, 2.3.1.179, 2.3.1.41
   H+ + Malonyl-[acyl-carrier protein] + Decanoyl-ACP (n-C10:0ACP) → CO2 + Acyl carrier protein + 3-Oxododecanoyl-[acyl-carrier protein]  (cytosol)
   Genes: G_PA14_25690 or G_PA14_43690

17. 3-oxoacyl-[acyl-carrier-protein] reductase (n-C12:0), EC 1.1.1.100, 2.3.1.-, 2.3.1.85, 2.3.1.86
   H+ + NADPH + 3-Oxododecanoyl-[acyl-carrier protein] ⇌ NADP+ + (R)-3-Hydroxydodecanoyl-[acyl-carrier protein]  (cytosol)
   Genes: G_PA14_25660

18. 3-hydroxyacyl-[acyl-carrier-protein] dehydratase (n-C12:0), EC 2.3.1.-, 2.3.1.85, 2.3.1.86, 4.2.1.58, 4.2.1.59, 4.2.1.60, 4.2.1.61
   (R)-3-Hydroxydodecanoyl-[acyl-carrier protein] → H2O + Trans-Dodec-2-enoyl-[acyl-carrier protein]  (cytosol)
   Genes: G_PA14_17190

19. Enoyl-[acyl-carrier-protein] reductase (NADH) (n-C12:0), EC 2.3.1.-, 1.3.1.10, 1.3.1.9
   H+ + NADH + Trans-Dodec-2-enoyl-[acyl-carrier protein] → NAD+ + Dodecanoyl-ACP (n-C12:0ACP)  (cytosol)
   Genes: G_PA14_41170

20. 3-oxoacyl-[acyl-carrier-protein] synthase (n-C14:0), EC 2.3.1.86, 2.3.1.179, 2.3.1.41
   H+ + Malonyl-[acyl-carrier protein] + Dodecanoyl-ACP (n-C12:0ACP) → CO2 + Acyl carrier protein + 3-Oxotetradecanoyl-[acyl-carrier protein]  (cytosol)
   Genes: G_PA14_25690 or G_PA14_43690

21. 3-oxoacyl-[acyl-carrier-protein] reductase (n-C14:0), EC 1.1.1.100, 2.3.1.-, 2.3.1.85, 2.3.1.86
   H+ + NADPH + 3-Oxotetradecanoyl-[acyl-carrier protein] ⇌ NADP+ + (R)-3-Hydroxytetradecanoyl-[acyl-carrier protein]  (cytosol)
   Genes: G_PA14_25660

22. 3-hydroxyacyl-[acyl-carrier-protein] dehydratase (n-C14:0), EC 2.3.1.-, 2.3.1.85, 2.3.1.86, 4.2.1.59, 4.2.1.61
   (R)-3-Hydroxytetradecanoyl-[acyl-carrier protein] → H2O + Trans-Tetradec-2-enoyl-[acyl-carrier protein]  (cytosol)
   Genes: G_PA14_17190

23. Enoyl-[acyl-carrier-protein] reductase (NADH) (n-C14:0), EC 2.3.1.-, 1.3.1.10, 1.3.1.9
   H+ + NADH + Trans-Tetradec-2-enoyl-[acyl-carrier protein] → NAD+ + Myristoyl-ACP (n-C14:0ACP)  (cytosol)
   Genes: G_PA14_41170

24. 3-oxoacyl-[acyl-carrier-protein] synthase (n-C16:0), EC 2.3.1.86, 2.3.1.179, 2.3.1.41
   H+ + Malonyl-[acyl-carrier protein] + Myristoyl-ACP (n-C14:0ACP) → CO2 + Acyl carrier protein + 3-Oxohexadecanoyl-[acyl-carrier protein]  (cytosol)
   Genes: G_PA14_25690 or G_PA14_43690

25. 3-oxoacyl-[acyl-carrier-protein] reductase (n-C16:0), EC 1.1.1.100, 2.3.1.-, 2.3.1.85, 2.3.1.86
   H+ + NADPH + 3-Oxohexadecanoyl-[acyl-carrier protein] ⇌ NADP+ + R-3-hydroxypalmitoyl-[acyl-carrier protein]  (cytosol)
   Genes: G_PA14_25660

26. 3-hydroxyacyl-[acyl-carrier-protein] dehydratase (n-C16:0), EC 2.3.1.-, 2.3.1.85, 2.3.1.86, 4.2.1.59, 4.2.1.61
   R-3-hydroxypalmitoyl-[acyl-carrier protein] → H2O + Trans-Hexadec-2-enoyl-[acyl-carrier protein]  (cytosol)
   Genes: G_PA14_17190

27. Enoyl-[acyl-carrier-protein] reductase (NADH) (n-C16:0), EC 1.3.1.9, 1.3.1.10
   H+ + NADH + Trans-Hexadec-2-enoyl-[acyl-carrier protein] → NAD+ + Palmitoyl-ACP (n-C16:0ACP)  (cytosol)
   Genes: G_PA14_41170

28. 3-oxoacyl-[acyl-carrier-protein] synthase (n-C18:0), EC 2.3.1.41
   H+ + Malonyl-[acyl-carrier protein] + Palmitoyl-ACP (n-C16:0ACP) → CO2 + Acyl carrier protein + 3-Oxooctadecanoyl-[acyl-carrier protein]  (cytosol)
   Genes: G_PA14_43690

29. 3-oxoacyl-[acyl-carrier-protein] reductase (n-C18:0), EC 1.1.1.100
   H+ + NADPH + 3-Oxooctadecanoyl-[acyl-carrier protein] ⇌ NADP+ + (R)-3-Hydroxyoctadecanoyl-[acyl-carrier protein]  (cytosol)
   Genes: G_PA14_25660

30. 3-hydroxyacyl-[acyl-carrier-protein] dehydratase (n-C18:0), EC 2.3.1.-, 4.2.1.-, 4.2.1.61, 4.2.1.59
   (R)-3-Hydroxyoctadecanoyl-[acyl-carrier protein] → H2O + Trans-octadec-2-enoyl-[acyl-carrier protein]  (cytosol)
   Genes: G_PA14_17190

31. Enoyl-[acyl-carrier-protein] reductase (NADH) (n-C18:0), EC 1.3.1.9, 1.3.1.10
   H+ + NADH + Trans-octadec-2-enoyl-[acyl-carrier protein] → NAD+ + Octadecanoyl-ACP (n-C18:0ACP)  (cytosol)
   Genes: G_PA14_41170

32. Acyl-[acyl-carrier-protein] synthetase (n-C14:0), EC 6.2.1.20
   ATP + Tetradecanoate (n-C14:0) + Acyl carrier protein → AMP + Diphosphate + Myristoyl-ACP (n-C14:0ACP)  (cytosol)
   Genes: G_PA14_25670

33. Fatty-acyl-ACP hydrolase, EC 3.1.2.14
   H2O + Myristoyl-ACP (n-C14:0ACP) → H+ + Tetradecanoate (n-C14:0) + Acyl carrier protein  (cytosol)
   Genes: G_PA14_56600

34. Acyl-[acyl-carrier-protein] synthetase  (n-C14:1), EC 6.2.1.20
   ATP + Tetradecenoate (n-C14:1) + Acyl carrier protein → AMP + Diphosphate + Cis-tetradec-7-enoyl-[acyl-carrier protein] (n-C14:1)  (cytosol)
   Genes: G_PA14_25670

35. 3-oxoacyl-[acyl-carrier-protein] synthase (n-C16:1), EC 2.3.1.41
   H+ + Malonyl-[acyl-carrier protein] + Cis-tetradec-7-enoyl-[acyl-carrier protein] (n-C14:1) → CO2 + Acyl carrier protein + 3-oxo-cis-palm-9-eoyl-[acyl-carrier protein]  (cytosol)
   Genes: G_PA14_43690

36. 3-oxoacyl-[acyl-carrier-protein] reductase (n-C16:1), EC 1.1.1.100
   H+ + NADPH + 3-oxo-cis-palm-9-eoyl-[acyl-carrier protein] → NADP+ + (R)-3-hydroxy-cis-palm-9-eoyl-[acyl-carrier protein]  (cytosol)
   Genes: G_PA14_25660

37. 3-hydroxyacyl-[acyl-carrier-protein] dehydratase (n-C16:1), EC 4.2.1.61, 4.2.1.59
   (R)-3-hydroxy-cis-palm-9-eoyl-[acyl-carrier protein] → H2O + Trans-3-cis-9-palmitoleoyl-[acyl-carrier protein]  (cytosol)
   Genes: G_PA14_17190

38. Enoyl-[acyl-carrier-protein] reductase (NADH) (n-C16:1), EC 1.3.1.9, 1.3.1.10
   H+ + NADH + Trans-3-cis-9-palmitoleoyl-[acyl-carrier protein] → NAD+ + Cis-hexadec-9-enoyl-[acyl-carrier protein] (n-C16:1)  (cytosol)
   Genes: G_PA14_41170

39. 3-oxoacyl-[acyl-carrier-protein] synthase (n-C18:1), EC 2.3.1.179, 2.3.1.41
   H+ + Malonyl-[acyl-carrier protein] + Cis-hexadec-9-enoyl-[acyl-carrier protein] (n-C16:1) → CO2 + Acyl carrier protein + 3-oxo-cis-vacc-11-enoyl-[acyl-carrier protein]  (cytosol)
   Genes: G_PA14_43690

40. 3-oxoacyl-[acyl-carrier-protein] reductase (n-C18:1), EC 1.1.1.100
   H+ + NADPH + 3-oxo-cis-vacc-11-enoyl-[acyl-carrier protein] → NADP+ + (R)-3-hydroxy-cis-vacc-11-enoyl-[acyl-carrier protein]  (cytosol)
   Genes: G_PA14_25660

41. 3-hydroxyacyl-[acyl-carrier-protein] dehydratase (n-C18:1), EC 4.2.1.61, 4.2.1.59
   (R)-3-hydroxy-cis-vacc-11-enoyl-[acyl-carrier protein] → H2O + Trans-3-cis-11-vacceoyl-[acyl-carrier protein]  (cytosol)
   Genes: G_PA14_17190

42. Enoyl-[acyl-carrier-protein] reductase (NADH) (n-C18:1), EC 1.3.1.9, 1.3.1.10
   H+ + NADH + Trans-3-cis-11-vacceoyl-[acyl-carrier protein] → NAD+ + Cis-octadec-11-enoyl-[acyl-carrier protein] (n-C18:1)  (cytosol)
   Genes: G_PA14_41170

43. Acyl-[acyl-carrier-protein] synthetase  (n-C16:0), EC 6.2.1.20
   ATP + Hexadecanoate (n-C16:0) + Acyl carrier protein → AMP + Diphosphate + Palmitoyl-ACP (n-C16:0ACP)  (cytosol)
   Genes: G_PA14_25670

44. Fatty-acyl-ACP hydrolase, EC 3.1.2.14
   H2O + Palmitoyl-ACP (n-C16:0ACP) → H+ + Hexadecanoate (n-C16:0) + Acyl carrier protein  (cytosol)
   Genes: G_PA14_56600

45. Acyl-[acyl-carrier-protein] synthetase  (n-C16:1)
   ATP + Hexadecenoate (n-C16:1) + Acyl carrier protein → AMP + Diphosphate + Cis-hexadec-9-enoyl-[acyl-carrier protein] (n-C16:1)  (cytosol)
   Genes: G_PA14_25670

46. Fatty-acyl-ACP hydrolase, EC 3.1.2.14
   H2O + Cis-hexadec-9-enoyl-[acyl-carrier protein] (n-C16:1) → H+ + Hexadecenoate (n-C16:1) + Acyl carrier protein  (cytosol)
   Genes: G_PA14_56600

47. Acyl-[acyl-carrier-protein] synthetase  (n-C18:1)
   ATP + Octadecenoate (n-C18:1) + Acyl carrier protein → AMP + Diphosphate + Cis-octadec-11-enoyl-[acyl-carrier protein] (n-C18:1)  (cytosol)
   Genes: G_PA14_25670

48. Acyl-[acyl-carrier-protein] synthetase  (n-C18:0), EC 6.2.1.20
   ATP + Octadecanoate (n-C18:0) + Acyl carrier protein → AMP + Diphosphate + Octadecanoyl-ACP (n-C18:0ACP)  (cytosol)
   Genes: G_PA14_25670

49. Acyl-[acyl-carrier-protein] synthetase  (n-C12:0), EC 6.2.1.
   ATP + Dodecanoate (n-C12:0) + Acyl carrier protein → AMP + Diphosphate + Dodecanoyl-ACP (n-C12:0ACP)  (cytosol)
   Genes: G_PA14_25670

50. Fatty-acyl-ACP hydrolase, EC 3.1.2.21
   H2O + Dodecanoyl-ACP (n-C12:0ACP) → H+ + Dodecanoate (n-C12:0) + Acyl carrier protein  (cytosol)
   Genes: G_PA14_56600

51. Acyl-[acyl-carrier-protein] synthetase  (n-C10:0), EC 6.2.1.20
   ATP + Acyl carrier protein + Decanoate (n-C10:0) → AMP + Diphosphate + Decanoyl-ACP (n-C10:0ACP)  (cytosol)
   Genes: G_PA14_25670

52. Fatty-acyl-ACP hydrolase, EC 3.1.2.21
   H2O + Decanoyl-ACP (n-C10:0ACP) → H+ + Acyl carrier protein + Decanoate (n-C10:0)  (cytosol)
   Genes: G_PA14_56600

53. Acyl-[acyl-carrier-protein] synthetase  (n-C8:0), EC 6.2.1.
   ATP + Acyl carrier protein + Octanoate (n-C8:0) → AMP + Diphosphate + Octanoyl-ACP (n-C8:0ACP)  (cytosol)
   Genes: G_PA14_25670

54. Fatty-acyl-ACP hydrolase, EC 3.1.2.21
   H2O + Octanoyl-ACP (n-C8:0ACP) → H+ + Acyl carrier protein + Octanoate (n-C8:0)  (cytosol)
   Genes: G_PA14_56600

55. Fatty-acyl-ACP hydrolase, EC 3.1.2.14
   H2O + Cis-tetradec-7-enoyl-[acyl-carrier protein] (n-C14:1) → H+ + Tetradecenoate (n-C14:1) + Acyl carrier protein  (cytosol)
   Genes: G_PA14_56600

56. Trans-2-decenoyl-ACP isomerase, EC 4.2.1.59, 5.3.3.14
   Trans-Dec-2-enoyl-[acyl-carrier protein] ⇌ Cis-dec-3-enoyl-[acyl-carrier protein] (n-C10:1)  (cytosol)
   Genes: G_PA14_43680

57. 3-oxoacyl-[acyl-carrier-protein] synthase (n-C12:1), EC 2.3.1.41
   H+ + Malonyl-[acyl-carrier protein] + Cis-dec-3-enoyl-[acyl-carrier protein] (n-C10:1) → CO2 + Acyl carrier protein + 3-oxo-cis-dodec-5-enoyl-[acyl-carrier protein]  (cytosol)
   Genes: G_PA14_43690

58. 3-oxoacyl-[acyl-carrier-protein] reductase (n-C12:1), EC 1.1.1.100
   H+ + NADPH + 3-oxo-cis-dodec-5-enoyl-[acyl-carrier protein] → NADP+ + (R)-3-hydroxy-cis-dodec-5-enoyl-[acyl-carrier protein]  (cytosol)
   Genes: G_PA14_25660

59. 3-hydroxyacyl-[acyl-carrier-protein] dehydratase (n-C12:1), EC 4.2.1.61, 4.2.1.59
   (R)-3-hydroxy-cis-dodec-5-enoyl-[acyl-carrier protein] → H2O + Trans-3-cis-5-dodecenoyl-[acyl-carrier protein]  (cytosol)
   Genes: G_PA14_17190

60. 3-oxoacyl-[acyl-carrier-protein] synthase (n-C14:1), EC 2.3.1.41
   H+ + Malonyl-[acyl-carrier protein] + Cis-dodec-5-enoyl-[acyl-carrier protein] (n-C12:1) → CO2 + Acyl carrier protein + 3-oxo-cis-myristol-7-eoyl-[acyl-carrier protein]  (cytosol)
   Genes: G_PA14_43690

61. 3-oxoacyl-[acyl-carrier-protein] reductase (n-C14:1), EC 1.1.1.100
   H+ + NADPH + 3-oxo-cis-myristol-7-eoyl-[acyl-carrier protein] → NADP+ + (R)-3-hydroxy-cis-myristol-7-eoyl-[acyl-carrier protein]  (cytosol)
   Genes: G_PA14_25660

62. 3-hydroxyacyl-[acyl-carrier-protein] dehydratase (n-C14:1), EC 4.2.1.61, 4.2.1.59
   (R)-3-hydroxy-cis-myristol-7-eoyl-[acyl-carrier protein] → H2O + Trans-3-cis-7-myristoleoyl-[acyl-carrier protein]  (cytosol)
   Genes: G_PA14_17190

63. Enoyl-[acyl-carrier-protein] reductase (NADH) (n-C14:1), EC 1.3.1.9, 1.3.1.10
   H+ + NADH + Trans-3-cis-7-myristoleoyl-[acyl-carrier protein] → NAD+ + Cis-tetradec-7-enoyl-[acyl-carrier protein] (n-C14:1)  (cytosol)
   Genes: G_PA14_41170

64. D-alanine-D-alanine ligase (reversible), EC 6.3.2.4
   ATP + 2 D-Alanine ⇌ ADP + Phosphate + H+ + D-Alanyl-D-alanine  (cytosol)
   Genes: G_PA14_57320

65. UDP-N-acetylmuramoyl-L-alanyl-D-glutamyl-meso-2,6-diaminopimeloyl-D-alanyl-D-alanine synthetase, EC 6.3.2.10
   ATP + D-Alanyl-D-alanine + UDP-N-acetylmuramoyl-L-alanyl-D-gamma-glutamyl-meso-2,6-diaminopimelate → ADP + Phosphate + H+ + UDP-N-acetylmuramoyl-L-alanyl-D-glutamyl-meso-2,6-diaminopimeloyl-D-alanyl-D-alanine  (cytosol)
   Genes: G_PA14_57390

66. Phospho-N-acetylmuramoyl-pentapeptide-transferase (meso-2,6-diaminopimelate), EC 2.7.8.13
   Undecaprenyl phosphate + UDP-N-acetylmuramoyl-L-alanyl-D-glutamyl-meso-2,6-diaminopimeloyl-D-alanyl-D-alanine → UMP + Undecaprenyl-diphospho-N-acetylmuramoyl-L-alanyl-D-glutamyl-meso-2,6-diaminopimeloyl-D-alanyl-D-alanine  (cytosol)
   Genes: G_PA14_57380

67. UDP-N-acetylglucosamine-N-acetylmuramyl-(pentapeptide)pyrophosphoryl-undecaprenol N-acetylglucosamine transferase, EC 2.4.1.227
   UDP-N-acetyl-D-glucosamine + Undecaprenyl-diphospho-N-acetylmuramoyl-L-alanyl-D-glutamyl-meso-2,6-diaminopimeloyl-D-alanyl-D-alanine → H+ + UDP + Undecaprenyl-diphospho-N-acetylmuramoyl-(N-acetylglucosamine)-L-ala-D-glu-meso-2,6-diaminopimeloyl-D-ala-D-ala  (cytosol)
   Genes: G_PA14_57340

68. Ethanolamine ammonia-lyase, EC 4.3.1.7
   Ethanolamine → Ammonium + Acetaldehyde  (cytosol)
   Genes: G_PA14_11770 and G_PA14_11760

69. Fatty-acid-CoA ligase (decanoate transport via vectoral Co-A coupling), EC 6.2.1.-, 6.2.1.3
   ATP [cytosol] + CoA [cytosol] + H+ [periplasm] + Decanoate (n-C10:0) [periplasm] → H+ [cytosol] + AMP [cytosol] + Diphosphate [cytosol] + Decanoyl-CoA (n-C10:0CoA) [cytosol]
   Genes: G_PA14_21370 or G_PA14_21340 or G_PA14_31470 or G_PA14_13110

70. Fatty-acid-CoA thioesterase (decanoate), EC 3.1.2.2, 3.1.2.-
   H2O + Decanoyl-CoA (n-C10:0CoA) → H+ + CoA + Decanoate (n-C10:0)  (cytosol)
   Genes: G_PA14_12870

71. Fatty-acid-CoA ligase (dodecanoate transport via vectoral Co-A coupling), EC 6.2.1.-, 6.2.1.3
   ATP [cytosol] + CoA [cytosol] + H+ [periplasm] + Dodecanoate (n-C12:0) [periplasm] → H+ [cytosol] + AMP [cytosol] + Diphosphate [cytosol] + Dodecanoyl-CoA (n-C12:0CoA) [cytosol]
   Genes: G_PA14_21370 or G_PA14_21340 or G_PA14_31470 or G_PA14_13110

72. Fatty-acid-CoA thioesterase (dodecanoate), EC 3.1.2.2, 3.1.2.-
   H2O + Dodecanoyl-CoA (n-C12:0CoA) → H+ + CoA + Dodecanoate (n-C12:0)  (cytosol)
   Genes: G_PA14_12870

73. Fatty-acid-CoA ligase (tetradecanoate transport via vectoral Co-A coupling), EC 6.2.1.-, 6.2.1.3
   ATP [cytosol] + CoA [cytosol] + H+ [periplasm] + Tetradecanoate (n-C14:0) [periplasm] → H+ [cytosol] + AMP [cytosol] + Diphosphate [cytosol] + Tetradecanoyl-CoA (n-C14:0CoA) [cytosol]
   Genes: G_PA14_21370 or G_PA14_21340 or G_PA14_31470 or G_PA14_13110

74. Fatty-acid-CoA thioesterase (tetradecanoate), EC 3.1.2.2, 3.1.2.-
   H2O + Tetradecanoyl-CoA (n-C14:0CoA) → H+ + CoA + Tetradecanoate (n-C14:0)  (cytosol)
   Genes: G_PA14_12870

75. Fatty-acid-CoA ligase (tetradecenoate transport via vectoral Co-A coupling), EC 6.2.1.-, 6.2.1.3
   ATP [cytosol] + CoA [cytosol] + H+ [periplasm] + Tetradecenoate (n-C14:1) [periplasm] → H+ [cytosol] + AMP [cytosol] + Diphosphate [cytosol] + Tetradecenoyl-CoA (n-C14:1CoA) [cytosol]
   Genes: G_PA14_21370 or G_PA14_21340 or G_PA14_31470 or G_PA14_13110

76. Fatty-acid-CoA thioesterase (tetradecenoate), EC 3.1.2.-
   H2O + Tetradecenoyl-CoA (n-C14:1CoA) → H+ + CoA + Tetradecenoate (n-C14:1)  (cytosol)
   Genes: G_PA14_12870

77. Fatty-acid-CoA ligase (hexadecanoate transport via vectoral Co-A coupling), EC 6.2.1.-, 6.2.1.3
   ATP [cytosol] + CoA [cytosol] + H+ [periplasm] + Hexadecanoate (n-C16:0) [periplasm] → H+ [cytosol] + AMP [cytosol] + Diphosphate [cytosol] + Palmitoyl-CoA (n-C16:0CoA) [cytosol]
   Genes: G_PA14_21370 or G_PA14_21340 or G_PA14_31470 or G_PA14_13110

78. Fatty-acid-CoA thioesterase (hexadecanoate), EC 3.1.2.2, 3.1.2.22, 3.1.2.-
   H2O + Palmitoyl-CoA (n-C16:0CoA) → H+ + CoA + Hexadecanoate (n-C16:0)  (cytosol)
   Genes: G_PA14_12870

79. Fatty-acid-CoA ligase (hexadecenoate transport via vectoral Co-A coupling), EC 6.2.1.-, 6.2.1.3
   ATP [cytosol] + CoA [cytosol] + H+ [periplasm] + Hexadecenoate (n-C16:1) [periplasm] → H+ [cytosol] + AMP [cytosol] + Diphosphate [cytosol] + Hexadecenoyl-CoA (n-C16:1CoA) [cytosol]
   Genes: G_PA14_21370 or G_PA14_21340 or G_PA14_31470 or G_PA14_13110

80. Fatty-acid-CoA thioesterase (hexadecenoate), EC 3.1.2.-
   H2O + Hexadecenoyl-CoA (n-C16:1CoA) → H+ + CoA + Hexadecenoate (n-C16:1)  (cytosol)
   Genes: G_PA14_12870

81. Fatty-acid-CoA ligase (octadecanoate transport via vectoral Co-A coupling), EC 6.2.1.-, 6.2.1.3
   ATP [cytosol] + CoA [cytosol] + H+ [periplasm] + Octadecanoate (n-C18:0) [periplasm] → H+ [cytosol] + AMP [cytosol] + Diphosphate [cytosol] + Stearoyl-CoA (n-C18:0CoA) [cytosol]
   Genes: G_PA14_21370 or G_PA14_21340 or G_PA14_31470 or G_PA14_13110

82. Fatty-acid-CoA thioesterase (octadecanoate), EC 3.1.2.2, 3.1.2.-
   H2O + Stearoyl-CoA (n-C18:0CoA) → H+ + CoA + Octadecanoate (n-C18:0)  (cytosol)
   Genes: G_PA14_12870

83. Fatty-acid-CoA ligase (octadecenoate transport via vectoral Co-A coupling), EC 6.2.1.-, 6.2.1.3
   ATP [cytosol] + CoA [cytosol] + H+ [periplasm] + Octadecenoate (n-C18:1) [periplasm] → H+ [cytosol] + AMP [cytosol] + Diphosphate [cytosol] + Octadecenoyl-CoA (n-C18:1CoA) [cytosol]
   Genes: G_PA14_21370 or G_PA14_21340 or G_PA14_31470 or G_PA14_13110

84. Fatty-acid-CoA thioesterase (octadecenoate), EC 3.1.2.-
   H2O + Octadecenoyl-CoA (n-C18:1CoA) → H+ + CoA + Octadecenoate (n-C18:1)  (cytosol)
   Genes: G_PA14_12870

85. Fatty-acid-CoA ligase (hexanoate transport via vectoral Co-A coupling), EC 6.2.1.-, 6.2.1.3
   ATP [cytosol] + CoA [cytosol] + H+ [periplasm] + Hexanoate (n-C6:0) [periplasm] → H+ [cytosol] + AMP [cytosol] + Diphosphate [cytosol] + Hexanoyl-CoA (n-C6:0CoA) [cytosol]
   Genes: G_PA14_21370 or G_PA14_21340 or G_PA14_31470 or G_PA14_13110

86. Fatty-acid-CoA thioesterase (hexanoate), EC 3.1.2.-
   H2O + Hexanoyl-CoA (n-C6:0CoA) → H+ + CoA + Hexanoate (n-C6:0)  (cytosol)
   Genes: G_PA14_12870

87. Fatty-acid-CoA ligase (octanoate transport via vectoral Co-A coupling), EC 6.2.1.-, 6.2.1.3
   ATP [cytosol] + CoA [cytosol] + H+ [periplasm] + Octanoate (n-C8:0) [periplasm] → H+ [cytosol] + AMP [cytosol] + Diphosphate [cytosol] + Octanoyl-CoA (n-C8:0CoA) [cytosol]
   Genes: G_PA14_21370 or G_PA14_21340 or G_PA14_31470 or G_PA14_13110

88. Fatty-acid-CoA thioesterase (octanoate), EC 3.1.2.-
   H2O + Octanoyl-CoA (n-C8:0CoA) → H+ + CoA + Octanoate (n-C8:0)  (cytosol)
   Genes: G_PA14_12870

89. Glucosamine-1-phosphate N-acetyltransferase, EC 2.3.1.157, 2.3.1.4, 2.7.7.23
   Acetyl-CoA + D-Glucosamine 1-phosphate → H+ + CoA + N-Acetyl-D-glucosamine 1-phosphate  (cytosol)
   Genes: G_PA14_73220

90. UDP-N-acetylglucosamine diphosphorylase, EC 2.7.7.23, 2.3.1.157
   H+ + N-Acetyl-D-glucosamine 1-phosphate + UTP → Diphosphate + UDP-N-acetyl-D-glucosamine  (cytosol)
   Genes: G_PA14_73220

91. UDP-N-acetylglucosamine 1-carboxyvinyltransferase, EC 2.5.1.7
   Phosphoenolpyruvate + UDP-N-acetyl-D-glucosamine → Phosphate + UDP-N-acetyl-3-O-(1-carboxyvinyl)-D-glucosamine  (cytosol)
   Genes: G_PA14_57810

92. UDP-N-acetylenolpyruvoylglucosamine reductase, EC 1.3.1.98
   H+ + NADPH + UDP-N-acetyl-3-O-(1-carboxyvinyl)-D-glucosamine → NADP+ + UDP-N-acetylmuramate  (cytosol)
   Genes: G_PA14_25550

93. UDP-N-acetylmuramoyl-L-alanine synthetase, EC 6.3.2.8
   ATP + L-Alanine + UDP-N-acetylmuramate → ADP + Phosphate + H+ + UDP-N-acetylmuramoyl-L-alanine  (cytosol)
   Genes: G_PA14_57330

94. UDP-N-acetylmuramoyl-L-alanyl-D-glutamate synthetase, EC 6.3.2.9
   ATP + D-Glutamate + UDP-N-acetylmuramoyl-L-alanine → ADP + Phosphate + H+ + UDP-N-acetylmuramoyl-L-alanyl-D-glutamate  (cytosol)
   Genes: G_PA14_57370

95. UDP-N-acetylmuramoyl-L-alanyl-D-glutamyl-meso-2,6-diaminopimelate synthetase, EC 6.3.2.13
   ATP + Meso-2,6-Diaminoheptanedioate + UDP-N-acetylmuramoyl-L-alanyl-D-glutamate → ADP + Phosphate + H+ + UDP-N-acetylmuramoyl-L-alanyl-D-gamma-glutamyl-meso-2,6-diaminopimelate  (cytosol)
   Genes: G_PA14_57410

96. UTP-glucose-1-phosphate uridylyltransferase (irreversible), EC 2.7.7.64, 2.7.7.9
   H+ + D-Glucose 1-phosphate + UTP → UDPglucose + Diphosphate  (cytosol)
   Genes: G_PA14_38350

97. UDPglucose 6-dehydrogenase, EC 1.1.1.22
   H2O + UDPglucose + 2 NAD+ → 3 H+ + 2 NADH + UDPglucuronate  (cytosol)
   Genes: G_PA14_18300

98. Glutamine-fructose-6-phosphate transaminase, EC 2.6.1.16
   L-Glutamine + D-Fructose 6-phosphate → L-Glutamate + D-Glucosamine 6-phosphate  (cytosol)
   Genes: G_PA14_73170

99. Phosphoglucosamine mutase, EC 5.4.2.10
   D-Glucosamine 1-phosphate ⇌ D-Glucosamine 6-phosphate  (cytosol)
   Genes: G_PA14_62840

100. Glutamate racemase, EC 5.1.1.3
   D-Glutamate ⇌ L-Glutamate  (cytosol)
   Genes: G_PA14_61660

101. Myo-inositol 1-phosphatase, EC 3.1.3.25
   H2O + 1D-myo-Inositol 1-phosphate → Phosphate + Myo-Inositol  (cytosol)
   Genes: G_PA14_14680

102. Undecaprenyl-diphosphatase, EC 3.6.1.27
   H2O + Undecaprenyl diphosphate → Phosphate + H+ + Undecaprenyl phosphate  (cytosol)
   Genes: G_PA14_39190

103. Glucose-1-phosphate thymidylyltransferase, EC 2.7.7.24
   H+ + D-Glucose 1-phosphate + DTTP → Diphosphate + DTDPglucose  (cytosol)
   Genes: G_PA14_68200

104. DTDPglucose 4,6-dehydratase, EC 4.2.1.46
   DTDPglucose → H2O + DTDP-4-dehydro-6-deoxy-D-glucose  (cytosol)
   Genes: G_PA14_68170

105. DTDP-4-dehydrorhamnose 3,5-epimerase, EC 5.1.3.13
   DTDP-4-dehydro-6-deoxy-D-glucose → DTDP-4-dehydro-6-deoxy-L-mannose  (cytosol)
   Genes: G_PA14_68210

106. DTDP-4-dehydrorhamnose reductase, EC 1.1.1.133
   H+ + NADPH + DTDP-4-dehydro-6-deoxy-L-mannose → NADP+ + DTDP-L-rhamnose  (cytosol)
   Genes: G_PA14_11250